N-Glycan biosynthesis in Nocardia brasiliensis ATCC 700358
Subsystem of Path2Models BMID000000142082, a genome-scale metabolic model of Nocardia brasiliensis ATCC 700358. It holds 1 reaction and 1 gene.
The model assigns no subsystems; reactions are grouped by the KEGG pathway of their KEGG reaction, so a group may be only a fragment of its pathway. Arrows are two-way because the pipeline did not curate directions.

- H(+) + GDP-alpha-D-mannose + Dolichyl phosphate ⇌ Dolichyl phosphate D-mannose + GDP(2-) in the intracellular. GDPmannose:dolichyl-phosphate O-beta-D-mannosyltransferase (EC 2.4.1.83), encoded by O3I_003465.